Lactobacillus plantarum strain P62 (Tjmoutinho/Lactobacillus): superpathway of chorismate metabolism
Organism: Lactiplantibacillus plantarum
3 reactions and 2 genes.
The model file names no subsystems; reactions are grouped by the subsystem or pathway that their identifiers have in BiGG, VMH, KEGG or MetaCyc, so a group may be only a fragment of its pathway.

reaction | equation | compartment | EC | gene rule | PMID
GTP 7,8-8,9-dihydrolase | H2O + GTP -> Formate + H+ + 7,8-Dihydroneopterin 3'-triphosphate | cytosol | 3.5.4.16 | 1590_._331_._peg_._2311 or 1590_._331_._peg_._462 | -
1,4-dihydroxy-2-naphthoate octaprenyltransferase | 1-4-Dihydroxy-2-naphthoate + Farnesylfarnesylgeraniol -> CO2 + PPi + 2-Demethylmenaquinol 8 | cytosol | 2.5.1.74 | - | -
S-adenosylmethione:2-demthylmenaquinole methyltransferase (menaquinone 8) | S-Adenosyl-L-methionine + 2-Demethylmenaquinol 8 -> S-Adenosyl-homocysteine + H+ + Menaquinol 8 | cytosol | 2.1.1.163 | - | -

Genes: 1590_._331_._peg_._2311, 1590_._331_._peg_._462